Vancomycin resistance - Prochlorococcus sp. MIT 0801
KEGG pathway prm01502
Organism: Prochlorococcus sp. MIT 0801 (Prokaryotes > Bacteria > Cyanobacteriota > Prochlorococcus)
Derived from the reference map by orthology, which does not show that the pathway is active here.
Class: Human Diseases > Drug resistance: antimicrobial

Genes
  EW15_1784: D-alanine--D-alanine ligase A [K01921; EC 6.3.2.4]
  EW15_2047: Alanine racemase [K01775; EC 5.1.1.1]
  EW15_0708: UDP-N-acetylmuramoylalanyl-D-glutamyl-2,6-diaminopimelate--D-alanyl-D-alanine ligase [K01929; EC 6.3.2.10]
  EW15_2280: Phospho-N-acetylmuramoyl-pentapeptide-transferase [K01000; EC 2.7.8.13]
  EW15_0286: UDP-N-acetylglucosamine--N-acetylmuramyl-(pentapeptide) pyrophosphoryl-undecaprenol N-acetylglucosamine transferase [K02563; EC 2.4.1.227]
  EW15_0846: D-alanyl-D-alanine carboxypeptidase [K07260; EC 3.4.17.14]
